Path2Models BMID000000141729: alpha-Linolenic acid metabolism
Organism: Lactobacillus sanfranciscensis (strain TMW 1.1304)
3 reactions and 1 gene.
The model assigns no subsystems; reactions are grouped by the KEGG pathway of their KEGG reaction, so a group may be only a fragment of its pathway. Arrows are two-way because the pipeline did not curate directions.

1. R07895 (MNXR17654_i), EC 2.3.1.16
   CoA + OPC6-3-ketoacyl-CoA <-> acetyl-CoA(4-) + OPC4-CoA  (intracellular)
   Genes: MetaCyc_GIWZ_125_MONOMER

2. R07891 (MNXR17650_i), EC 2.3.1.16
   CoA + OPC8-3-ketoacyl-CoA <-> acetyl-CoA(4-) + OPC6-CoA  (intracellular)
   Genes: MetaCyc_GIWZ_125_MONOMER

3. R07899 (MNXR17658_i), EC 2.3.1.16
   CoA + OPC4-3-ketoacyl-CoA <-> acetyl-CoA(4-) + jasmonoyl-CoA  (intracellular)
   Genes: MetaCyc_GIWZ_125_MONOMER